Organism: Escherichia coli 042
Category: Metabolic
Propagated by homology from PW000909

Description:
The biosynthesis of phosphoribosyl pyrophosphate begins as a product of the pentose phosphate and D-ribose 5-phosphate interaction. When catalyzed with a phosphopentomutase, the product is a ribose 1-phosphate. Ribose 1-phosphate can interact spontaneously with ATP resulting in a release of hydrogen ion, ADP and a ribose 1,5-biphosphate. Ribose 1,5-biphosphate is then phosphorylated through a ribose 1,5-bisphosphokinase resulting in the release of ADP and phosphoribosyl pyrophosphate. Phosphoribosyl pyrophosphate will then participate in the purine nucleotides de novo biosynthesis pathway. Alternatively pentose phosphate and D-ribose 5-phosphate's interaction can be phosphorylated through an ATP driven ribose-phosphate diphosphokinase resulting in a release of a hydrogen ion, an AMP and a phosphoribosyl pyrophosphate which will again participate in the purine nucleotides de novo biosynthesis pathway.

Pathway: PRPP Biosynthesis (PW466747)